A KEGG organism pathway
Organism: Brachyspira pilosicoli 95/1000 (Prokaryotes > Bacteria > Spirochaetota > Brachyspira)
Projected from a reference pathway through KEGG orthologs, so not all of it need apply to this organism.

## Genes
- mfd (BP951000_0780): transcription-repair coupling factor [K03723; EC 5.6.2.4]
- uvrA (BP951000_0291): excinuclease ABC, A subunit [K03701]
- uvrB (BP951000_2060): excinuclease ABC, B subunit [K03702]
- uvrC (BP951000_2033): excinuclease ABC, C subunit [K03703]
- pcrA (BP951000_1252): ATP dependent DNA helicase [K03657; EC 5.6.2.4]
- pcrA (BP951000_1323): ATP-dependent DNA helicase [K03657; EC 5.6.2.4]
- polA (BP951000_2300): DNA polymerase I [K02335; EC 2.7.7.7]
- ligA (BP951000_0814): NAD-dependent DNA ligase [K01972; EC 6.5.1.2]
- BP951000_0585: putative DNA repair helicase [K10843; EC 5.6.2.4]

The pathway described above: Nucleotide excision repair - Brachyspira pilosicoli 95/1000
KEGG pathway bpo03420
Class: Genetic Information Processing > Replication and repair

Nucleotide excision repair (NER) is a mechanism to recognize and repair bulky DNA damage caused by compounds, environmental carcinogens, and exposure to UV-light. In humans hereditary defects in the NER pathway are linked to at least three diseases: xeroderma pigmentosum (XP), Cockayne syndrome (CS), and trichothiodystrophy (TTD). The repair of damaged DNA involves at least 30 polypeptides within two different sub-pathways of NER known as transcription-coupled repair (TCR-NER) and global genome repair (GGR-NER). TCR refers to the expedited repair of lesions located in the actively transcribed strand of genes by RNA polymerase II (RNAP II). In GGR-NER the first step of damage recognition involves XPC-hHR23B complex together with XPE complex (in prokaryotes, uvrAB complex). The following steps of GGR-NER and TCR-NER are similar.
